bin_64_operams (gzampieri/coco_paper): Glycine, serine, alanine, and threonine metabolism
Organism: an organism or community that the file does not name
3 reactions and 3 genes.
The model file names no subsystems; reactions are grouped by the subsystem or pathway that their identifiers have in BiGG, VMH, KEGG or MetaCyc, so a group may be only a fragment of its pathway.

- L-Homoserine + Nicotinamide adenine dinucleotide <=> L-Aspartate 4-semialdehyde + H+ + Nicotinamide adenine dinucleotide - reduced in the cytosol. HSDx (EC 1.1.1.3), encoded by bin_64_operams__3_11.
- L-Allo-threonine => Acetaldehyde + Glycine in the cytosol. L-allo-Threonine Aldolase (EC 4.1.2.5), encoded by bin_64_operams__3_6.
- L-Threonine => Acetaldehyde + Glycine in the cytosol. Threonine aldolase (EC 4.1.2.5), encoded by bin_64_operams__3_6 or bin_64_operams__62_1.